Pathway: Metabolic pathways - Eubacterium limosum (part 4 of 6)
KEGG pathway elim01100
Organism: Eubacterium limosum (Prokaryotes > Bacteria > Clostridia > Eubacterium)
Genes are placed on KEGG's reference pathway by orthology. The organism may not use every step.

Serine biosynthesis, glycerate-3P => serine (module M00020, partly present):
(1) 3-Phospho-D-glycerate <=> 3-Phosphonooxypyruvate. 3-Phospho-D-glycerate + NAD+ <=> 3-Phosphonooxypyruvate + NADH + H+ (R01513, EC 1.1.1.95). Catalysed by D-3-phosphoglycerate dehydrogenase / 2-oxoglutarate reductase: B2M23_00270, B2M23_01230.
(2) 3-Phosphonooxypyruvate <=> O-Phospho-L-serine. O-Phospho-L-serine + 2-Oxoglutarate <=> 3-Phosphonooxypyruvate + L-Glutamate (R04173, EC 2.6.1.52). Catalysed by phosphoserine aminotransferase: B2M23_00275.
(3) O-Phospho-L-serine <=> L-Serine. Reaction R00582. No gene is listed for this step.

Leucine biosynthesis, 2-oxoisovalerate => 2-oxoisocaproate (module M00432, partly present):
(1) 3-Methyl-2-oxobutanoic acid + Acetyl-CoA <=> alpha-Isopropylmalate. alpha-Isopropylmalate + CoA <=> Acetyl-CoA + 3-Methyl-2-oxobutanoic acid + H2O (R01213, EC 2.3.3.13). Catalysed by 2-isopropylmalate synthase: B2M23_06715, B2M23_20195.
(2) alpha-Isopropylmalate => (2R,3S)-3-Isopropylmalate. Reaction R03968 then R04001. No gene is listed for this step.
(3) (2R,3S)-3-Isopropylmalate <=> 4-Methyl-2-oxopentanoate. (2R,3S)-3-Isopropylmalate + NAD+ <=> (2S)-2-Isopropyl-3-oxosuccinate + NADH + H+ (R04426, EC 1.1.1.85). Catalysed by 3-isopropylmalate dehydrogenase: B2M23_20180. Then: 4-Methyl-2-oxopentanoate + CO2 <=> (2S)-2-Isopropyl-3-oxosuccinate (R01652). Non-enzymatic.

Glycogen degradation, glycogen => glucose-6P (module M00855, partly present):
(1) Starch <=> D-Glucose 1-phosphate. Starch + Orthophosphate <=> Amylose + D-Glucose 1-phosphate (R02111, EC 2.4.1.1). Catalysed by glycogen phosphorylase: B2M23_07180, B2M23_13420; 4-alpha-glucanotransferase: B2M23_08300.
(2) D-Glucose 1-phosphate <=> D-Glucose 6-phosphate (R08639, EC 5.4.2.2). Catalysed by phosphoglucomutase: B2M23_05965.

Further reactions:
- Hexanoyl-CoA <=> trans-Hex-2-enoyl-CoA. Hexanoyl-CoA + FAD <=> trans-Hex-2-enoyl-CoA + FADH2 (R04751, EC 1.3.8.1). Catalysed by butyryl-CoA dehydrogenase: B2M23_01180, B2M23_04595, B2M23_07600.
- 3-Oxohexanoyl-CoA <=> Butanoyl-CoA + Acetyl-CoA. Acetyl-CoA + Butanoyl-CoA <=> CoA + 3-Oxohexanoyl-CoA (R01177, EC 2.3.1.9). Catalysed by acetyl-CoA C-acetyltransferase: B2M23_01195.
- Butanoyl-CoA <=> Crotonoyl-CoA. Butanoyl-CoA + FAD <=> FADH2 + Crotonoyl-CoA (R01175, EC 1.3.8.1). Catalysed by butyryl-CoA dehydrogenase: B2M23_01180, B2M23_04595, B2M23_07600.
- Crotonoyl-CoA <=> (S)-3-Hydroxybutanoyl-CoA. (S)-3-Hydroxybutanoyl-CoA <=> Crotonoyl-CoA + H2O (R03026, EC 4.2.1.150). Catalysed by short-chain-enoyl-CoA hydratase: B2M23_01190, B2M23_07590.
- Acetoacetyl-CoA <=> Acetyl-CoA. 2 Acetyl-CoA <=> CoA + Acetoacetyl-CoA (R00238, EC 2.3.1.9). Catalysed by acetyl-CoA C-acetyltransferase: B2M23_01195.
- (25R)-3alpha,7alpha,12alpha-Trihydroxy-5beta-cholestan-26-oyl-CoA <=> (25S)-3alpha,7alpha,12alpha-Trihydroxy-5beta-cholestan-26-oyl-CoA (R08734, EC 5.1.99.4). Catalysed by alpha-methylacyl-CoA racemase: B2M23_10465.
- (25R)-3alpha,7alpha-Dihydroxy-5beta-cholestanoyl-CoA <=> (25S)-3alpha,7alpha-Dihydroxy-5beta-cholestanoyl-CoA (R08739, EC 5.1.99.4). Catalysed by alpha-methylacyl-CoA racemase: B2M23_10465.
- trans,trans-Farnesyl diphosphate <=> Presqualene diphosphate. 2 trans,trans-Farnesyl diphosphate <=> Diphosphate + Presqualene diphosphate (R00702, EC 2.5.1.96). Catalysed by 4,4'-diapophytoene synthase: B2M23_13180.
- 4-Hydroxybutyryl-CoA <=> Crotonoyl-CoA. 4-Hydroxybutyryl-CoA <=> Crotonoyl-CoA + H2O (R10782, EC 4.2.1.120). Catalysed by 4-hydroxybutyryl-CoA dehydratase / vinylacetyl-CoA-Delta-isomerase: B2M23_04455.
- Propanal <=> Propanoyl-CoA. Propanal + NAD+ + CoA <=> Propanoyl-CoA + NADH + H+ (R09097, EC 1.2.1.87). Catalysed by propionaldehyde dehydrogenase: B2M23_06190.
- 2-Oxoglutarate <=> L-Glutamate. L-Glutamate + NADP+ + H2O <=> 2-Oxoglutarate + Ammonia + NADPH + H+ (R00248, EC 1.4.1.3). Catalysed by glutamate dehydrogenase (NAD(P)+): B2M23_04465.
- GTP <=> Formamidopyrimidine nucleoside triphosphate. GTP + H2O <=> Formamidopyrimidine nucleoside triphosphate (R00428, EC 3.5.4.16). Catalysed by GTP cyclohydrolase IA: B2M23_09835.
- Formamidopyrimidine nucleoside triphosphate <=> 2,5-Diaminopyrimidine nucleoside triphosphate. Formamidopyrimidine nucleoside triphosphate + H2O <=> 2,5-Diaminopyrimidine nucleoside triphosphate + Formate (R05046, EC 3.5.4.16). Catalysed by GTP cyclohydrolase IA: B2M23_09835.
- 2,5-Diaminopyrimidine nucleoside triphosphate <=> 2,5-Diamino-6-(5'-triphosphoryl-3',4'-trihydroxy-2'-oxopentyl)-amino-4-oxopyrimidine (R05048, EC 3.5.4.16). Catalysed by GTP cyclohydrolase IA: B2M23_09835.
- 2,5-Diamino-6-(5'-triphosphoryl-3',4'-trihydroxy-2'-oxopentyl)-amino-4-oxopyrimidine <=> 7,8-Dihydroneopterin 3'-triphosphate. 7,8-Dihydroneopterin 3'-triphosphate + H2O <=> 2,5-Diamino-6-(5'-triphosphoryl-3',4'-trihydroxy-2'-oxopentyl)-amino-4-oxopyrimidine (R04639, EC 3.5.4.16). Catalysed by GTP cyclohydrolase IA: B2M23_09835.
- 7,8-Dihydroneopterin <=> 6-(Hydroxymethyl)-7,8-dihydropterin. 7,8-Dihydroneopterin <=> Glycolaldehyde + 6-(Hydroxymethyl)-7,8-dihydropterin (R03504, EC 4.1.2.25). Catalysed by dihydroneopterin aldolase / 2-amino-4-hydroxy-6-hydroxymethyldihydropteridine diphosphokinase: B2M23_09820.
- 6-(Hydroxymethyl)-7,8-dihydropterin <=> 6-Hydroxymethyl-7,8-dihydropterin diphosphate. ATP + 6-(Hydroxymethyl)-7,8-dihydropterin <=> AMP + 6-Hydroxymethyl-7,8-dihydropterin diphosphate (R03503, EC 2.7.6.3). Catalysed by dihydroneopterin aldolase / 2-amino-4-hydroxy-6-hydroxymethyldihydropteridine diphosphokinase: B2M23_09820.
- 6-(Hydroxymethyl)-7,8-dihydropterin <=> Dihydropteroate. 6-(Hydroxymethyl)-7,8-dihydropterin + 4-Aminobenzoate <=> Dihydropteroate + H2O (R03066, EC 2.5.1.15). Catalysed by dihydropteroate synthase: B2M23_09825.
- 6-Hydroxymethyl-7,8-dihydropterin diphosphate <=> Dihydropteroate. 6-Hydroxymethyl-7,8-dihydropterin diphosphate + 4-Aminobenzoate <=> Diphosphate + Dihydropteroate (R03067, EC 2.5.1.15). Catalysed by dihydropteroate synthase: B2M23_09825.
- Dihydropteroate <=> Dihydrofolate. ATP + Dihydropteroate + L-Glutamate <=> ADP + Orthophosphate + Dihydrofolate (R02237, EC 6.3.2.12, 6.3.2.17). Catalysed by dihydrofolate synthase / folylpolyglutamate synthase: B2M23_00240.
- 5'-Methylthioadenosine <=> 5-Methylthio-D-ribose. 5'-Methylthioadenosine + H2O <=> Adenine + 5-Methylthio-D-ribose (R01401, EC 3.2.2.9). Catalysed by adenosylhomocysteine nucleosidase: B2M23_06015.
- 5-Methylthio-D-ribose <=> S-Methyl-5-thio-D-ribose 1-phosphate. ATP + 5-Methylthio-D-ribose <=> ADP + S-Methyl-5-thio-D-ribose 1-phosphate (R04143, EC 2.7.1.100). Catalysed by 5-methylthioribose kinase: B2M23_03300, B2M23_12215, B2M23_12220.
- 5'-Methylthioadenosine <=> S-Methyl-5-thio-D-ribose 1-phosphate. 5'-Methylthioadenosine + Orthophosphate <=> Adenine + S-Methyl-5-thio-D-ribose 1-phosphate (R01402, EC 2.4.2.28). Catalysed by 5'-methylthioadenosine phosphorylase: B2M23_11445.
- S-Methyl-5-thio-D-ribose 1-phosphate <=> S-Methyl-5-thio-D-ribulose 1-phosphate (R04420, EC 5.3.1.23). Catalysed by methylthioribose-1-phosphate isomerase: B2M23_11450.
- 15-cis-Phytoene <=> all-trans-Phytofluene. 15-cis-Phytoene + Acceptor <=> all-trans-Phytofluene + Reduced acceptor (R09692, EC 1.3.99.28, 1.3.99.29, 1.3.99.31). Catalysed by phytoene desaturase: B2M23_13185.
- all-trans-Phytofluene <=> all-trans-zeta-Carotene. all-trans-Phytofluene + Acceptor <=> all-trans-zeta-Carotene + Reduced acceptor (R04787, EC 1.3.99.28, 1.3.99.29, 1.3.99.31). Catalysed by phytoene desaturase: B2M23_13185.
- all-trans-zeta-Carotene <=> all-trans-Neurosporene. all-trans-zeta-Carotene + Reduced acceptor + Oxygen <=> all-trans-Neurosporene + 2 H2O + Acceptor (R04798, EC 1.3.99.26, 1.3.99.28, 1.3.99.31). Catalysed by phytoene desaturase: B2M23_13185.
- all-trans-Neurosporene <=> Lycopene. all-trans-Neurosporene + Reduced acceptor + Oxygen <=> Lycopene + Acceptor + 2 H2O (R04800, EC 1.3.99.26, 1.3.99.31). Catalysed by phytoene desaturase: B2M23_13185.
- Dolichyl phosphate D-mannose + [Protein]-L-serine <=> (Man)1 (Ser/Thr)1. Dolichyl phosphate D-mannose + [Protein]-L-serine <=> Dolichyl phosphate + G13027 (R07620, EC 2.4.1.109). Catalysed by dolichyl-phosphate-mannose-protein mannosyltransferase: B2M23_18300.
- D-Glycerate <=> 2-Phospho-D-glycerate. D-Glycerate + ATP <=> 2-Phospho-D-glycerate + ADP (R08572, EC 2.7.1.165). Catalysed by glycerate 2-kinase: B2M23_19700; glycerate 2-kinase: B2M23_18210.
- alpha-D-Glucose 6-phosphate <=> beta-D-Glucose 6-phosphate (R02739, EC 5.3.1.9). Catalysed by glucose-6-phosphate isomerase: B2M23_14740.
- 2-Phosphoglycolate <=> Glycolate. 2-Phosphoglycolate + H2O <=> Glycolate + Orthophosphate (R01334, EC 3.1.3.18). Catalysed by phosphoglycolate phosphatase: B2M23_00385, B2M23_00965, B2M23_04605, B2M23_04810, B2M23_06965, B2M23_08315, B2M23_18165.
- Glycine <=> Ammonia. Glycine + Tetrahydrofolate + NAD+ <=> 5,10-Methylenetetrahydrofolate + Ammonia + CO2 + NADH + H+ (R01221, EC 1.4.1.27). Catalysed by dihydrolipoyl dehydrogenase: B2M23_04870, B2M23_13215; glycine cleavage system H protein: B2M23_04290, B2M23_04875, B2M23_15915.
- D-Ribulose 1-phosphate <=> Glycerone phosphate. D-Ribulose 1-phosphate <=> Glycerone phosphate + Glycolaldehyde (R12696, EC 4.1.2.17). Catalysed by L-fuculose-phosphate aldolase: B2M23_01220, B2M23_01225.
- Xylitol <=> D-Xylulose. Xylitol + NAD+ <=> D-Xylulose + NADH + H+ (R01896, EC 1.1.1.14). Catalysed by L-iditol 2-dehydrogenase: B2M23_03345, B2M23_03385, B2M23_03390, B2M23_05465, B2M23_15330.
- D-Xylulose <=> D-Xylulose 5-phosphate. ATP + D-Xylulose <=> ADP + D-Xylulose 5-phosphate (R01639, EC 2.7.1.17). Catalysed by xylulokinase: B2M23_14290, B2M23_15125, B2M23_16195, B2M23_16610, B2M23_18270.
- Phenylacetic acid <=> Phenylacetyl-CoA. ATP + Phenylacetic acid + CoA <=> AMP + Diphosphate + Phenylacetyl-CoA (R02539, EC 6.2.1.30). Catalysed by phenylacetate-CoA ligase: B2M23_02320, B2M23_06675, B2M23_11515, B2M23_18575.
- (3S)-3-Hydroxyadipyl-CoA <=> 3-Oxoadipyl-CoA. (3S)-3-Hydroxyadipyl-CoA + NAD+ <=> 3-Oxoadipyl-CoA + NADH + H+ (R06941, EC 1.1.1.157). Catalysed by 3-hydroxybutyryl-CoA dehydrogenase: B2M23_01185.
- Oxaloacetate + Propanoyl-CoA <=> 2-Methylcitrate. 2-Methylcitrate + CoA <=> Propanoyl-CoA + Oxaloacetate + H2O (R00931, EC 2.3.3.5). Catalysed by 2-methylcitrate synthase: B2M23_17935.
- (Z)-But-2-ene-1,2,3-tricarboxylate <=> (2S,3R)-3-Hydroxybutane-1,2,3-tricarboxylate. (2S,3R)-3-Hydroxybutane-1,2,3-tricarboxylate <=> (Z)-But-2-ene-1,2,3-tricarboxylate + H2O (R04425, EC 4.2.1.99). Catalysed by aconitate hydratase A / 2-methylisocitrate dehydratase: B2M23_07205.
- ADP <=> dADP. dADP + Thioredoxin disulfide + H2O <=> Thioredoxin + ADP (R02017, EC 1.17.4.1). Catalysed by ribonucleoside-diphosphate reductase alpha chain: B2M23_17070.
- GDP <=> dGDP. dGDP + Thioredoxin disulfide + H2O <=> GDP + Thioredoxin (R02019, EC 1.17.4.1). Catalysed by ribonucleoside-diphosphate reductase alpha chain: B2M23_17070.
- CDP <=> dCDP. dCDP + Thioredoxin disulfide + H2O <=> Thioredoxin + CDP (R02024, EC 1.17.4.1). Catalysed by ribonucleoside-diphosphate reductase alpha chain: B2M23_17070.
- L-Leucine <=> 4-Methyl-2-oxopentanoate. L-Leucine + 2-Oxoglutarate <=> 4-Methyl-2-oxopentanoate + L-Glutamate (R01090, EC 2.6.1.42). Catalysed by branched-chain amino acid aminotransferase: B2M23_04105.
- D-Mannose 1-phosphate <=> GDP-mannose. GTP + D-Mannose 1-phosphate <=> Diphosphate + GDP-mannose (R00885, EC 2.7.7.13). Catalysed by mannose-1-phosphate guanylyltransferase: B2M23_15745.
- Oxaloacetate <=> L-Aspartate. L-Aspartate + 2-Oxoglutarate <=> Oxaloacetate + L-Glutamate (R00355, EC 2.6.1.1). Catalysed by aspartate aminotransferase: B2M23_04070, B2M23_13655.
- Pyruvate <=> L-Alanine. L-Alanine + 2-Oxoglutarate <=> Pyruvate + L-Glutamate (R00258, EC 2.6.1.2). Catalysed by alanine-synthesizing transaminase: B2M23_13150.
- CO2 <=> Formylmethanofuran. Formylmethanofuran + 2 Oxidized ferredoxin + H2O <=> Methanofuran + 2 Reduced ferredoxin + CO2 + 2 H+ (R03015, EC 1.2.7.12). Catalysed by formylmethanofuran dehydrogenase subunit E: B2M23_02630.
- Anthraniloyl-CoA <=> 2-Methylquinolin-4-ol. Anthraniloyl-CoA + 2 Malonyl-CoA <=> 2-Methylquinolin-4-ol + 3 CO2 + 3 CoA (R12049, EC 2.3.1.-). Catalysed by acyl carrier protein: B2M23_14445, B2M23_15185.
- Indoleglycerol phosphate <=> Indole. Indoleglycerol phosphate <=> Indole + D-Glyceraldehyde 3-phosphate (R02340, EC 4.2.1.20). Catalysed by tryptophan synthase alpha chain: B2M23_15475; tryptophan synthase beta chain: B2M23_15470; tryptophan synthase beta chain: B2M23_09345.
- Nitrogen <=> Ammonia. 16 ATP + Nitrogen + 8 Reduced ferredoxin + 8 H+ + 16 H2O <=> 16 Orthophosphate + 16 ADP + 8 Oxidized ferredoxin + 2 Ammonia + Hydrogen (R05185, EC 1.18.6.1). Catalysed by nitrogenase iron protein NifH: B2M23_15875.
- Acetyl-CoA <=> 5-Methyl-5,6,7,8-tetrahydromethanopterin. Acetyl-CoA + 5,6,7,8-Tetrahydromethanopterin <=> CoA + 5-Methyl-5,6,7,8-tetrahydromethanopterin + CO (R09096). Catalysed by acetyl-CoA decarbonylase/synthase, CODH/ACS complex subunit delta: B2M23_08385; acetyl-CoA decarbonylase/synthase, CODH/ACS complex subunit gamma: B2M23_08390.
- 2-Oxo-3-hydroxy-4-phosphobutanoate <=> O-Phospho-4-hydroxy-L-threonine. O-Phospho-4-hydroxy-L-threonine + 2-Oxoglutarate <=> 2-Oxo-3-hydroxy-4-phosphobutanoate + L-Glutamate (R05085, EC 2.6.1.52). Catalysed by phosphoserine aminotransferase: B2M23_00275.
- Pyridoxine phosphate <=> Pyridoxal phosphate. Pyridoxine phosphate + Oxygen <=> Hydrogen peroxide + Pyridoxal phosphate (R00278, EC 1.4.3.5). Catalysed by pyridoxamine 5'-phosphate oxidase: B2M23_17340.
- D-Glyceraldehyde 3-phosphate <=> 3-Phospho-D-glycerate. D-Glyceraldehyde 3-phosphate + NADP+ + H2O <=> 3-Phospho-D-glycerate + NADPH + H+ (R01058, EC 1.2.1.9). Catalysed by glyceraldehyde-3-phosphate dehydrogenase (NADP+): B2M23_14825.
- IMP <=> Inosine. IMP + H2O <=> Inosine + Orthophosphate (R01126, EC 3.1.3.5). Catalysed by 5'-nucleotidase: B2M23_03290; 5'-nucleotidase / UDP-sugar diphosphatase: B2M23_00405, B2M23_11945, B2M23_13415.
- AMP <=> Adenosine. AMP + H2O <=> Adenosine + Orthophosphate (R00183, EC 3.1.3.5). Catalysed by 5'-nucleotidase: B2M23_03290; 5'-nucleotidase / UDP-sugar diphosphatase: B2M23_00405, B2M23_11945, B2M23_13415.
- Thiamin monophosphate <=> Thiamine. Thiamin monophosphate + H2O <=> Thiamine + Orthophosphate (R02135, EC 3.1.3.100). Catalysed by ribosome biogenesis GTPase / thiamine phosphate phosphatase: B2M23_11040.
- Thiamine <=> Thiamin diphosphate. ATP + Thiamine <=> AMP + Thiamin diphosphate (R00619, EC 2.7.6.2). Catalysed by thiamine pyrophosphokinase: B2M23_10060.
- 5,6-Dihydrouracil <=> 3-Ureidopropionate. 5,6-Dihydrouracil + H2O <=> 3-Ureidopropionate (R02269, EC 3.5.2.2). Catalysed by dihydropyrimidinase: B2M23_18875.
- (R)-5,6-Dihydrothymine <=> (R)-3-Ureidoisobutyrate. (R)-5,6-Dihydrothymine + H2O <=> (R)-3-Ureidoisobutyrate (R03055, EC 3.5.2.2). Catalysed by dihydropyrimidinase: B2M23_18875.
- 7,8-Diaminononanoate <=> Dethiobiotin. ATP + 7,8-Diaminononanoate + CO2 <=> ADP + Orthophosphate + Dethiobiotin (R03182, EC 6.3.3.3). Catalysed by dethiobiotin synthetase: B2M23_18020.
- Dethiobiotin <=> Biotin. Dethiobiotin + Sulfur donor + 2 S-Adenosyl-L-methionine + 2 e- + 2 H+ <=> Biotin + 2 L-Methionine + 2 5'-Deoxyadenosine (R01078, EC 2.8.1.6). Catalysed by biotin synthase: B2M23_09775, B2M23_18025.
- L-Threonine <=> 2-Oxobutanoate. L-Threonine <=> 2-Oxobutanoate + Ammonia (R00996, EC 4.3.1.19). Catalysed by threonine dehydratase: B2M23_17710.
- L-Serine <=> O-Acetyl-L-serine. L-Serine + Acetyl-CoA <=> O-Acetyl-L-serine + CoA (R00586, EC 2.3.1.30). Catalysed by serine O-acetyltransferase: B2M23_06600, B2M23_19500.
- Ammonia <=> L-Glutamine. ATP + L-Glutamate + Ammonia <=> ADP + Orthophosphate + L-Glutamine (R00253, EC 6.3.1.2). Catalysed by glutamine synthetase: B2M23_05635, B2M23_05670.
- D-Glyceraldehyde <=> D-Glycerate. D-Glyceraldehyde + H2O + Oxidized ferredoxin <=> D-Glycerate + H+ + Reduced ferredoxin (R08571, EC 1.2.7.5). Catalysed by aldehyde:ferredoxin oxidoreductase: B2M23_04655, B2M23_16025.
- 4-Maleylacetoacetate <=> 4-Fumarylacetoacetate (R03181, EC 5.2.1.2). Catalysed by maleylacetoacetate isomerase: B2M23_01750.
- Propanoyl-CoA <=> Propenoyl-CoA. Electron-transferring flavoprotein + Propanoyl-CoA <=> Reduced electron-transferring flavoprotein + Propenoyl-CoA (R04432, EC 1.3.8.1). Catalysed by butyryl-CoA dehydrogenase: B2M23_01180, B2M23_04595, B2M23_07600.
- O-Phospho-L-homoserine <=> L-Threonine. O-Phospho-L-homoserine + H2O <=> L-Threonine + Orthophosphate (R01466, EC 4.2.3.1). Catalysed by threonine synthase: B2M23_13930.
- L-Ribulose 5-phosphate <=> D-Xylulose 5-phosphate (R05850, EC 5.1.3.4). Catalysed by L-ribulose-5-phosphate 4-epimerase: B2M23_01215, B2M23_10635.
- Methylamine <=> 2-(Methylthio)ethanesulfonate. Methylamine + Coenzyme M <=> Ammonia + 2-(Methylthio)ethanesulfonate (R09998, EC 2.1.1.248). Catalysed by methylamine---corrinoid protein Co-methyltransferase: B2M23_05155, B2M23_05160.
- Dimethylamine <=> 2-(Methylthio)ethanesulfonate. Dimethylamine + Coenzyme M <=> 2-(Methylthio)ethanesulfonate + Methylamine (R09999, EC 2.1.1.247, 2.1.1.249). Catalysed by dimethylamine corrinoid protein: B2M23_03720, B2M23_12900.
- Trimethylamine <=> 2-(Methylthio)ethanesulfonate. Trimethylamine + Coenzyme M <=> 2-(Methylthio)ethanesulfonate + Dimethylamine (R09124, EC 2.1.1.250). Catalysed by trimethylamine---corrinoid protein Co-methyltransferase: B2M23_01065, B2M23_02255, B2M23_02925, B2M23_02955, B2M23_02970, B2M23_03440, B2M23_03465, B2M23_03480, B2M23_03490, B2M23_03510, B2M23_03610, B2M23_03725, B2M23_03780, B2M23_03825, B2M23_03830, B2M23_05470, B2M23_05495, B2M23_05510, B2M23_05535, B2M23_06095, B2M23_07890, B2M23_07990, B2M23_07995, B2M23_08020, B2M23_08085, B2M23_08100, B2M23_12175, B2M23_12320, B2M23_12890, B2M23_12920, B2M23_12930, B2M23_18935, B2M23_18940, B2M23_20070, B2M23_20075, B2M23_20085, B2M23_20090, B2M23_20395, B2M23_20465, B2M23_20480; trimethylamine corrinoid protein: B2M23_05150, B2M23_12295.
- L-Serine <=> Pyruvate. L-Serine <=> Pyruvate + Ammonia (R00220, EC 4.3.1.17, 4.3.1.19). Catalysed by L-serine dehydratase: B2M23_04610, B2M23_10520, B2M23_10525; threonine dehydratase: B2M23_17710.
- 8-Amino-7-(carboxyamino)nonanoate <=> Dethiobiotin. 8-Amino-7-(carboxyamino)nonanoate + ATP <=> Dethiobiotin + ADP + Orthophosphate (R12934, EC 6.3.3.3). Catalysed by dethiobiotin synthetase: B2M23_18020.
- L-Glutamate + L-Cysteine <=> gamma-L-Glutamyl-L-cysteine. ATP + L-Glutamate + L-Cysteine <=> ADP + Orthophosphate + gamma-L-Glutamyl-L-cysteine (R00894, EC 6.3.2.2). Catalysed by glutamate---cysteine ligase / glutathione synthase: B2M23_00625.
- L-Arginine <=> Agmatine. L-Arginine <=> Agmatine + CO2 (R00566, EC 4.1.1.19). Catalysed by arginine decarboxylase: B2M23_03010.
- D-arabino-Hex-3-ulose 6-phosphate <=> D-Fructose 6-phosphate (R05339, EC 5.3.1.27). Catalysed by 6-phospho-3-hexuloisomerase: B2M23_10945.
- D-erythro-3-Methylmalate <=> 2-Oxobutanoate. 2-Oxobutanoate + CO2 + NADH + H+ <=> D-erythro-3-Methylmalate + NAD+ (R00994, EC 1.1.1.85). Catalysed by 3-isopropylmalate dehydrogenase: B2M23_20180.
- Dihydrolipoylprotein <=> Lipoylprotein. Dihydrolipoylprotein + NAD+ <=> Lipoylprotein + NADH + H+ (R03815, EC 1.8.1.4). Catalysed by dihydrolipoyl dehydrogenase: B2M23_04870, B2M23_13215.
- UDP-alpha-D-galactose <=> UDP-glucose. UDP-glucose <=> UDP-alpha-D-galactose (R00291, EC 5.1.3.2). Catalysed by UDP-glucose 4-epimerase: B2M23_06610, B2M23_07310, B2M23_15690, B2M23_17040.
- 1-Acyl-sn-glycerol 3-phosphate <=> Phosphatidate. Phosphatidate + CoA <=> 1-Acyl-sn-glycerol 3-phosphate + Acyl-CoA (R02241, EC 2.3.1.51). Catalysed by 1-acyl-sn-glycerol-3-phosphate acyltransferase: B2M23_06065, B2M23_07385, B2M23_19170.
- (S)-1-Pyrroline-5-carboxylate <=> L-Proline. L-Proline + NAD+ <=> (S)-1-Pyrroline-5-carboxylate + NADH + H+ (R01248, EC 1.5.1.2). Catalysed by pyrroline-5-carboxylate reductase: B2M23_03600, B2M23_12740, B2M23_13430.
- GMP <=> Guanosine. GMP + H2O <=> Guanosine + Orthophosphate (R01227, EC 3.1.3.5). Catalysed by 5'-nucleotidase: B2M23_03290; 5'-nucleotidase / UDP-sugar diphosphatase: B2M23_00405, B2M23_11945, B2M23_13415.
- dTDP-4-oxo-6-deoxy-D-glucose <=> dTDP-4-amino-4,6-dideoxy-D-galactose. dTDP-4-amino-4,6-dideoxy-D-galactose + 2-Oxoglutarate <=> dTDP-4-oxo-6-deoxy-D-glucose + L-Glutamate (R04438, EC 2.6.1.59). Catalysed by dTDP-4-amino-4,6-dideoxygalactose transaminase: B2M23_10795.
- L-Glutamate <=> 4-Aminobutanoate. L-Glutamate <=> 4-Aminobutanoate + CO2 (R00261, EC 4.1.1.15). Catalysed by glutamate decarboxylase: B2M23_12555.
- Methanol <=> 2-(Methylthio)ethanesulfonate. Methanol + Coenzyme M <=> 2-(Methylthio)ethanesulfonate + H2O (R09098, EC 2.1.1.90). Catalysed by methanol---5-hydroxybenzimidazolylcobamide Co-methyltransferase: B2M23_16850.
- alpha-D-Glucose 6-phosphate <=> D-Glucose 1-phosphate. D-Glucose 1-phosphate <=> alpha-D-Glucose 6-phosphate (R00959, EC 5.4.2.2). Catalysed by phosphoglucomutase: B2M23_05965.
- Phosphatidate <=> CDP-diacylglycerol. CTP + Phosphatidate <=> Diphosphate + CDP-diacylglycerol (R01799, EC 2.7.7.41). Catalysed by phosphatidate cytidylyltransferase: B2M23_15020.
- L-Ornithine <=> D-Ornithine (R00672, EC 5.1.1.12). Catalysed by ornithine racemase: B2M23_14200.
- L-Arogenate <=> L-Phenylalanine. L-Arogenate <=> L-Phenylalanine + H2O + CO2 (R00691, EC 4.2.1.51). Catalysed by chorismate mutase / prephenate dehydratase: B2M23_00985.
- UDP-2-acetamido-4-dehydro-2,6-dideoxyglucose <=> UDP-2-acetamido-4-amino-2,4,6-trideoxy-D-galactose. UDP-2-acetamido-4-dehydro-2,6-dideoxyglucose + L-Glutamate <=> UDP-2-acetamido-4-amino-2,4,6-trideoxy-D-galactose + 2-Oxoglutarate (R13442, EC 2.6.1.-). Catalysed by UDP-4-amino-4,6-dideoxy-N-acetyl-beta-L-altrosamine / UDP-2-acetamido-4-dehydro-2,6-dideoxyglucose transaminase: B2M23_06575.
- GDP-4-dehydro-6-deoxy-D-mannose <=> GDP-4-dehydro-3,6-dideoxy-alpha-D-mannose. GDP-4-dehydro-6-deoxy-D-mannose + L-Glutamate <=> GDP-4-dehydro-3,6-dideoxy-alpha-D-mannose + 2-Oxoglutarate + Ammonia (R11409, EC 4.2.1.168). Catalysed by GDP-4-dehydro-6-deoxy-alpha-D-mannose 3-dehydratase: B2M23_15755.
- gamma-L-Glutamyl-L-cysteine <=> Glutathione. ATP + gamma-L-Glutamyl-L-cysteine + Glycine <=> ADP + Orthophosphate + Glutathione (R00497, EC 6.3.2.3). Catalysed by glutamate---cysteine ligase / glutathione synthase: B2M23_00625.
- CO <=> Acetyl-CoA. Acetyl-CoA + Tetrahydrosarcinapterin <=> CoA + 5-Methyl-H4SPT + CO (R10219). Catalysed by acetyl-CoA decarbonylase/synthase, CODH/ACS complex subunit delta: B2M23_08385; acetyl-CoA decarbonylase/synthase, CODH/ACS complex subunit gamma: B2M23_08390.
- Ubiquinone + NADH + H+ => Ubiquinol + NAD+. Ubiquinone + NADH + H+ + 4 H+ <=> Ubiquinol + NAD+ + 4 H+ (R11945, EC 7.1.1.2). Catalysed by NADH-quinone oxidoreductase subunit E: B2M23_10125; NADH-quinone oxidoreductase subunit F: B2M23_10130, B2M23_16040.
- D-Ribose 5-phosphate <=> 5-Phospho-alpha-D-ribose 1-diphosphate. ATP + D-Ribose 5-phosphate <=> AMP + 5-Phospho-alpha-D-ribose 1-diphosphate (R01049, EC 2.7.6.1). Catalysed by ribose-phosphate pyrophosphokinase: B2M23_07470.
- D-Ribose 5-phosphate + D-Glyceraldehyde 3-phosphate + L-Glutamine <=> Pyridoxal phosphate. D-Ribose 5-phosphate + D-Glyceraldehyde 3-phosphate + L-Glutamine <=> Pyridoxal phosphate + L-Glutamate + 3 H2O + Orthophosphate (R10089, EC 4.3.3.6). Catalysed by pyridoxal 5'-phosphate synthase pdxS subunit: B2M23_03080; pyridoxal 5'-phosphate synthase pdxT subunit: B2M23_03075.
- 2-Oxoadipate <=> Glutaryl-CoA. 2-Oxoadipate + CoA + NAD+ <=> Glutaryl-CoA + CO2 + NADH + H+ (R01933, EC 1.2.1.-). Catalysed by dihydrolipoyl dehydrogenase: B2M23_04870, B2M23_13215.
- Presqualene diphosphate <=> 4,4'-Diapophytoene. Presqualene diphosphate <=> 4,4'-Diapophytoene + Diphosphate (R09793, EC 2.5.1.96). Catalysed by 4,4'-diapophytoene synthase: B2M23_13180.
- Malonyl-[acyl-carrier protein] + Hexadecanoyl-[acp] <=> 3-Oxostearoyl-[acp]. Hexadecanoyl-[acp] + Malonyl-[acyl-carrier protein] <=> 3-Oxostearoyl-[acp] + Acyl-carrier protein + CO2 (R07762, EC 2.3.1.179). Catalysed by 3-oxoacyl-[acyl-carrier-protein] synthase II: B2M23_15235.
- 3-Oxostearoyl-[acp] <=> (3R)-3-Hydroxyoctadecanoyl-[acyl-carrier protein]. 3-Oxostearoyl-[acp] + NADPH + H+ <=> (3R)-3-Hydroxyoctadecanoyl-[acyl-carrier protein] + NADP+ (R07763, EC 1.1.1.100). Catalysed by 3-oxoacyl-[acyl-carrier protein] reductase: B2M23_00950, B2M23_10960, B2M23_15230, B2M23_20660.
- (3R)-3-Hydroxyoctadecanoyl-[acyl-carrier protein] <=> (2E)-Octadecenoyl-[acp]. (3R)-3-Hydroxyoctadecanoyl-[acyl-carrier protein] <=> (2E)-Octadecenoyl-[acp] + H2O (R07764, EC 2.3.1.-, 4.2.1.-). Catalysed by 3-hydroxyacyl-[acyl-carrier-protein] dehydratase: B2M23_15240.
- (2E)-Octadecenoyl-[acp] <=> Octadecanoyl-[acyl-carrier protein]. (2E)-Octadecenoyl-[acp] + NADH + H+ <=> Octadecanoyl-[acyl-carrier protein] + NAD+ (R07765, EC 1.3.1.9). Catalysed by enoyl-[acyl-carrier protein] reductase II: B2M23_15215.
- Octanoic acid <=> [Lipoyl-carrier protein E2]-N6-octanoyl-L-lysine. ATP + Octanoic acid + Lipoyl-carrier protein E2 <=> [Lipoyl-carrier protein E2]-N6-octanoyl-L-lysine + AMP + Diphosphate (R12429, EC 6.3.1.20). Catalysed by lipoate---protein ligase: B2M23_15620.
- CoA <=> Acyl-carrier protein. CoA + Apo-[acyl-carrier protein] <=> Adenosine 3',5'-bisphosphate + Acyl-carrier protein (R01625, EC 2.7.8.-). Catalysed by 4'-phosphopantetheinyl transferase: B2M23_04735.
- Acetoacetyl-CoA <=> (S)-3-Hydroxybutanoyl-CoA. (S)-3-Hydroxybutanoyl-CoA + NADP+ <=> Acetoacetyl-CoA + NADPH + H+ (R01976, EC 1.1.1.157). Catalysed by 3-hydroxybutyryl-CoA dehydrogenase: B2M23_01185.
- Propanoyl-CoA <=> Propanoyl phosphate. Propanoyl-CoA + Orthophosphate <=> Propanoyl phosphate + CoA (R00921, EC 2.3.1.8). Catalysed by putative phosphotransacetylase: B2M23_06165, B2M23_09570.
- Fumarate <=> L-Aspartate. L-Aspartate <=> Fumarate + Ammonia (R00490, EC 4.3.1.1). Catalysed by aspartate ammonia-lyase: aspA (B2M23_02520).
- L-Glutamate <=> L-Glutamine. L-Glutamine + H2O <=> L-Glutamate + Ammonia (R00256, EC 3.5.1.2, 6.3.5.5). Catalysed by glutaminase: B2M23_18900; carbamoyl-phosphate synthase large subunit: B2M23_07130; carbamoyl-phosphate synthase small subunit: B2M23_07125; phosphoribosylformylglycinamidine synthase subunit PurQ / glutaminase: B2M23_16270.
- 2-Oxoglutaramate <=> 2-Oxoglutarate. 2-Oxoglutaramate + H2O <=> 2-Oxoglutarate + Ammonia (R00269, EC 3.5.1.3). Catalysed by omega-amidase: B2M23_17445.
- L-Glutamate <=> D-Glutamate (R00260, EC 5.1.1.3). Catalysed by glutamate racemase: B2M23_11805.
- 2-Oxoglutarate <=> L-Glutamate. L-Glutamate + NAD+ + H2O <=> 2-Oxoglutarate + Ammonia + NADH + H+ (R00243, EC 1.4.1.2, 1.4.1.3). Catalysed by glutamate dehydrogenase: B2M23_12815; glutamate dehydrogenase (NAD(P)+): B2M23_04465.
- (4R)-4-Hydroxy-2-oxoglutarate <=> L-erythro-4-Hydroxyglutamate. L-erythro-4-Hydroxyglutamate + 2-Oxoglutarate <=> (4R)-4-Hydroxy-2-oxoglutarate + L-Glutamate (R05052, EC 2.6.1.1). Catalysed by aspartate aminotransferase: B2M23_04070, B2M23_13655.
- Pyridoxine <=> Pyridoxine phosphate. ATP + Pyridoxine <=> ADP + Pyridoxine phosphate (R01909, EC 2.7.1.35). Catalysed by pyridoxine kinase: B2M23_18335.
- Glycine <=> L-Threonine. L-Threonine <=> Glycine + Acetaldehyde (R00751, EC 4.1.2.48). Catalysed by threonine aldolase: B2M23_17575.
- Ammonia <=> Hydroxylamine. Ammonia + NAD+ + H2O <=> Hydroxylamine + NADH + H+ (R00143, EC 1.7.99.1). Catalysed by hydroxylamine reductase: B2M23_16590.
